One subsystem of BOFsensitivity_Pt (jdtibochab/sensitivityAnalysis), a genome-scale metabolic model of Phaeodactylum tricornutum CCAP 1055/1: 5 reactions and 5 genes.

- 2-Oxoglutarate + L-Tyrosine ⇌ L-Glutamate + 3-(4-Hydroxyphenyl)pyruvate in the cytosol. Tyrosine transaminase (EC 2.6.1.1, 2.6.1.5, 2.6.1.57), encoded by PHATRDRAFT_51609.
- O2 + 3-(4-Hydroxyphenyl)pyruvate → CO2 + Homogentisate in the cytosol. 4 Hydroxyphenylpyruvateoxygen oxidoreductase (EC 1.13.11.27), encoded by PHATRDRAFT_44384.
- O2 + Homogentisate → H+ + 4 Maleylacetoacetate in the cytosol. Homogentisateoxygen 1 2 oxidoreductase  decyclizing (EC 1.13.11.5), encoded by PHATRDRAFT_49112.
- 4 Maleylacetoacetate → 4 Fumarylacetoacetate in the cytosol. Maleylacetoacetate isomerase (EC 5.2.1.2), encoded by PHATRDRAFT_36390.
- H2O + 4 Fumarylacetoacetate → H+ + Fumarate + Acetoacetate in the cytosol. Fumarylacetoacetase (EC 3.7.1.2), encoded by Phatr3_EG02215.

Subsystem: Amino acid metabolism: Tyrosine metabolism